Cardiolipin Biosynthesis CL(22:5(4Z,7Z,10Z,13Z,16Z)/16:0/22:5(7Z,10Z,13Z,16Z,19Z)/22:6(4Z,7Z,10Z,13Z,16Z,19Z)) (SMP0080038, PW081054)

Organism: Bos taurus
Category: Metabolic

Summary:
Cardiolipin (CL) is an important component of the inner mitochondrial membrane where it constitutes about 20% of the total lipid composition. It is essential for the optimal function of numerous enzymes that are involved in mitochondrial energy metabolism. (Wikipedia) Cardiolipin biosynthesis occurs mainly in the mitochondria, but there also exists an alternative synthesis route for CDP-diacylglycerol that takes place in the endoplasmic reticulum. This second route may supplement this pathway. All membrane-localized enzymes are coloured dark green in the image. First, dihydroxyacetone phosphate (or glycerone phosphate) from glycolysis is used by the cytosolic enzyme glycerol-3-phosphate dehydrogenase [NAD(+)] to synthesize sn-glycerol 3-phosphate. Second, the mitochondrial outer membrane enzyme glycerol-3-phosphate acyltransferase esterifies an acyl-group to the sn-1 position of sn-glycerol 3-phosphate to form 1-acyl-sn-glycerol 3-phosphate (lysophosphatidic acid or LPA). Third, the enzyme 1-acyl-sn-glycerol-3-phosphate acyltransferase converts LPA into phosphatidic acid (PA or 1,2-diacyl-sn-glycerol 3-phosphate) by esterifying an acyl-group to the sn-2 position of the glycerol backbone. PA is then transferred to the inner mitochondrial membrane to continue cardiolipin synthesis. Fourth, magnesium-dependent phosphatidate cytidylyltransferase catalyzes the conversion of PA into CDP-diacylglycerol. Fifth, CDP-diacylglycerol--glycerol-3-phosphate 3-phosphatidyltransferase synthesizes phosphatidylglycerophosphate (PGP). Sixth, phosphatidylglycerophosphatase and protein-tyrosine phosphatase dephosphorylates PGP to form phosphatidylglycerol (PG). Last, cardiolipin synthase catalyzes the synthesis of cardiolipin by transferring a phosphatidyl group from a second CDP-diacylglycerol to PG. It requires a divalent metal cation cofactor.

Reactions:
1. NADH + Dihydroxyacetone phosphate + Hydrogen Ion => NAD + Glycerol 3-phosphate; catalyst: Glycerol-3-phosphate dehydrogenase [NAD(+)], cytoplasmic (GPD1)
2. Osbondoyl-CoA + Glycerol 3-phosphate => Coenzyme A + LPA(22:5(4Z,7Z,10Z,13Z,16Z)/0:0); catalyst: Dihydroxyacetone phosphate acyltransferase (GNPAT)
3. Palmityl-CoA + LPA(22:5(4Z,7Z,10Z,13Z,16Z)/0:0) => Coenzyme A + PA(22:5(4Z,7Z,10Z,13Z,16Z)/16:0); catalyst: 1-acyl-sn-glycerol-3-phosphate acyltransferase delta (AGPAT4)
4. Transport: PA(22:5(4Z,7Z,10Z,13Z,16Z)/16:0) [Mitochondrial Outer Membrane] => PA(22:5(4Z,7Z,10Z,13Z,16Z)/16:0) [Mitochondrial Inner Membrane]
5. Cytidine triphosphate + PA(22:5(4Z,7Z,10Z,13Z,16Z)/16:0) => Pyrophosphate + CDP-DG(22:5(4Z,7Z,10Z,13Z,16Z)/16:0); catalyst: Phosphatidate cytidylyltransferase 2 (CDS2); EC 2.7.7.41
6. Glycerol 3-phosphate + CDP-DG(22:5(4Z,7Z,10Z,13Z,16Z)/16:0) => Cytidine monophosphate + PGP(22:5(4Z,7Z,10Z,13Z,16Z)/16:0); catalyst: CDP-diacylglycerol--glycerol-3-phosphate 3-phosphatidyltransferase, mitochondrial (PGS1); EC 2.7.8.5
7. Water + PGP(22:5(4Z,7Z,10Z,13Z,16Z)/16:0) => PG(22:5(4Z,7Z,10Z,13Z,16Z)/16:0) + Phosphate; catalyst: Protein tyrosine phosphatase, mitochondrial 1 (PTPMT1)
8. PG(22:5(4Z,7Z,10Z,13Z,16Z)/16:0) + CDP-DG(22:5(7Z,10Z,13Z,16Z,19Z)/22:6(4Z,7Z,10Z,13Z,16Z,19Z)) => Cytidine monophosphate + CL(22:5(4Z,7Z,10Z,13Z,16Z)/16:0/22:5(7Z,10Z,13Z,16Z,19Z)/22:6(4Z,7Z,10Z,13Z,16Z,19Z)); catalyst: CRLS1 protein (CRLS1)

Linked pathways:
Glycolysis via Dihydroxyacetone phosphate

Proteins:
Glycerol-3-phosphate dehydrogenase [NAD(+)], cytoplasmic (GPD1, Q5EA88); Phosphatidate cytidylyltransferase 2 (CDS2, A0JNC1); Dihydroxyacetone phosphate acyltransferase (GNPAT, A4IF87); CDP-diacylglycerol--glycerol-3-phosphate 3-phosphatidyltransferase, mitochondrial (PGS1, Q2KJ28); CRLS1 protein (CRLS1, A5PJS7); Protein tyrosine phosphatase, mitochondrial 1 (PTPMT1, Q2NKZ7); 1-acyl-sn-glycerol-3-phosphate acyltransferase delta (AGPAT4, Q5E9R2)

Metabolites:
CDP-DG(22:5(4Z,7Z,10Z,13Z,16Z)/16:0); CDP-DG(22:5(7Z,10Z,13Z,16Z,19Z)/22:6(4Z,7Z,10Z,13Z,16Z,19Z)); CL(22:5(4Z,7Z,10Z,13Z,16Z)/16:0/22:5(7Z,10Z,13Z,16Z,19Z)/22:6(4Z,7Z,10Z,13Z,16Z,19Z)); Coenzyme A; Cytidine monophosphate; Cytidine triphosphate; Dihydroxyacetone phosphate; Glycerol 3-phosphate; Hydrogen Ion; LPA(22:5(4Z,7Z,10Z,13Z,16Z)/0:0); NAD; NADH; Osbondoyl-CoA; PA(22:5(4Z,7Z,10Z,13Z,16Z)/16:0); PG(22:5(4Z,7Z,10Z,13Z,16Z)/16:0); PGP(22:5(4Z,7Z,10Z,13Z,16Z)/16:0); Palmityl-CoA; Phosphate; Pyrophosphate; Water